One subsystem of Model Exported from COBRA Toolbox (emilpaulitz/PCM), a genome-scale metabolic model of an organism or community that the file does not name: 20 reactions.

- 0.1305 beta-Carotene + [PR010401] Chlorophyll_a + 0.3212 [PR010401] Chlorophyll_b + 0.1 (3Z)-Phytochromobilin + 0.0112 Zeaxanthin + 0.0112 Antheraxanthin + 0.1497 Lutein + 0.0596 neoxanthin + 0.0112 Violaxanthin + 0.1 epsilon-Carotene + 0.1 7,8-Dihydro-beta-carotene => Pigments in the chloroplast. PigmentPool (biomass), no gene assigned.
- 5 H2O, water + 10 Adenosine 5-triphosphate + 6 Nicotinamide adenine dinucleotide phosphate - reduced + 2.5 O2, oxygen + Glucose + 5 H+, proton + Lipid + Nicotinamide adenine dinucleotide + Nucleotides lump metabolite + Secondary metabolites and precursors prod. in chloroplast + Pigments + Proteins + Starch, X+5 glucose units => 5 Nicotinamide adenine dinucleotide phosphate + 10 Adenosine 5-diphosphate + 10 Orthophosphate in the chloroplast. BiomassRxn (biomass), no gene assigned.
- 0.301 L-Alanyl-tRNA + 0.225 L-Lysyl-tRNA + 0.377 L-Leucyl-tRNA + 0.262 L-Arginyl-tRNA(Arg) + 0.147 Glutaminyl-tRNA + 0.267 Glycyl-tRNA(Gly) + 0.094 L-Methionyl-tRNA + 0.341 L-Seryl-tRNA(Ser) + 0.257 L-Valyl-tRNA(Val) + 0.122 L-Prolyl-tRNA(Pro) + 0.105 L-Tyrosyl-tRNA(Tyr) + 0.209 L-Aspartyl-tRNA(Asp) + 0.252 L-Glutamyl-tRNA(Glu) + 0.094 L-Histidyl-tRNA(His) + 0.192 L-Threonyl-tRNA(Thr) + 0.073 L-Cysteinyl-tRNA(Cys) + 0.194 L-Isoleucyl-tRNA(Ile) + 0.162 L-Asparaginyl-tRNA(Asn) + 0.156 L-Phenylalanyl-tRNA(Phe) + 0.502 L-Tryptophanyl-tRNA(Trp) => 0.105 tRNA(Tyr) + 0.301 tRNA(Ala) + 0.262 tRNA(Arg) + 0.162 tRNA(Asn) + 0.209 tRNA(Asp) + 0.073 tRNA(Cys) + 0.147 tRNA(Gln) + 0.267 tRNA(Gly) + 0.094 tRNA(His) + 0.194 tRNA(Ile) + 0.377 tRNA(Leu) + 0.225 tRNA(Lys) + 0.094 tRNA(Met) + 0.156 tRNA(Phe) + 0.122 tRNA(Pro) + 0.341 tRNA(Ser) + 0.192 tRNA(Thr) + 0.502 tRNA(Trp) + 0.257 tRNA(Val) + Proteins + 0.252 tRNA(Glu) in the chloroplast. ProteinPool (biomass), no gene assigned.
- H2O, water + Adenosine 5-triphosphate + 0.448082 prot_standard => Adenosine 5-monophosphate + Diphosphate, Pyrophosphate + H+, proton in the chloroplast. ATP pyrophosphohydrolase (EC 3.1.4.1, 3.6.1.8, 3.6.1.9), no gene assigned.
- Nicotinamide adenine dinucleotide phosphate - reduced + Nicotinamide adenine dinucleotide + 0.448082 prot_standard => Nicotinamide adenine dinucleotide - reduced + Nicotinamide adenine dinucleotide phosphate in the chloroplast. NADPH:NAD+ oxidoreductase (EC 1.6.1.1, 1.6.1.2, 1.6.1.3), no gene assigned.
- Nicotinamide adenine dinucleotide - reduced + Nicotinamide adenine dinucleotide phosphate + 0.448082 prot_standard => Nicotinamide adenine dinucleotide phosphate - reduced + Nicotinamide adenine dinucleotide in the chloroplast. NADPH:NAD+ oxidoreductase (reversible) (EC 1.6.1.1, 1.6.1.2, 1.6.1.3), no gene assigned.
- Glucose + 0.448082 prot_standard => alpha-D-Glucose in the chloroplast. Convert general glucose to alpha-glucose, no gene assigned.
- Glucose + 0.448082 prot_standard => beta-D-Glucose in the chloroplast. Convert general glucose to beta-glucose, no gene assigned.
- Pyridoxal phosphate + Pyridoxal + Pyridoxine + Pyridoxamine + Pyridoxine phosphate + Pyridoxamine phosphate => B6 vitamers in the chloroplast. Pool for B6 vitamers, no gene assigned.
- B6 vitamers => Pyridoxal phosphate + Pyridoxal + Pyridoxine + Pyridoxamine + Pyridoxine phosphate + Pyridoxamine phosphate in the chloroplast. Pool for B6 vitamers (reversible), no gene assigned.
- B6 vitamers [chloroplast] + 0.1 FAD; Flavin adenine dinucleotide [chloroplast] + 0.1 Glutathione [chloroplast] + 0.1 FMN; Riboflavin-5-phosphate [chloroplast] + 0.1 5,6,7,8-Tetrahydrofolate [chloroplast] + 0.1 Riboflavin [cytosol] + 0.1 Geranyl_diphosphate [chloroplast] + 0.1 Geranylgeranyl_diphosphate [chloroplast] + 0.1 4-Aminobenzoate; p-ABA [cytosol] + 0.1 Isochorismate [cytosol] + 0.1 Thiamin monophosphate [chloroplast] + 0.1 Phylloquinone [chloroplast] + 0.1 alpha-Tocopherol [cytosol] + 0.1 Tetrahydropteroyltri-L-glutamate [chloroplast] + 0.1 S-Sulfo-L-cysteine [chloroplast] + 0.1 ent-Kaurene [cytosol] + 0.1 Strigol [cytosol] + 0.1 Plastoquinone-9 [chloroplast] + 0.1 Xanthoxin [cytosol] + 0.1 trans-Zeatin riboside [cytosol] + 0.1 Isoprene [chloroplast] + 0.1 Melatonin precursor export pseudo metabolite [chloroplast] => Secondary metabolites and precursors prod. in chloroplast [chloroplast]. precursorPool (biomass), no gene assigned.
- Secondary metabolites and precursors prod. in chloroplast [chloroplast] => B6 vitamers [chloroplast] + 0.1 FAD; Flavin adenine dinucleotide [chloroplast] + 0.1 Glutathione [chloroplast] + 0.1 FMN; Riboflavin-5-phosphate [chloroplast] + 0.1 5,6,7,8-Tetrahydrofolate [chloroplast] + 0.1 Riboflavin [cytosol] + 0.1 Geranyl_diphosphate [chloroplast] + 0.1 Geranylgeranyl_diphosphate [chloroplast] + 0.1 4-Aminobenzoate; p-ABA [cytosol] + 0.1 Isochorismate [cytosol] + 0.1 Thiamin monophosphate [chloroplast] + 0.1 Phylloquinone [chloroplast] + 0.1 alpha-Tocopherol [cytosol] + 0.1 Tetrahydropteroyltri-L-glutamate [chloroplast] + 0.1 S-Sulfo-L-cysteine [chloroplast] + 0.1 ent-Kaurene [cytosol] + 0.1 Strigol [cytosol] + 0.1 Plastoquinone-9 [chloroplast] + 0.1 Xanthoxin [cytosol] + 0.1 trans-Zeatin riboside [cytosol] + 0.1 Isoprene [chloroplast] + 0.1 Melatonin precursor export pseudo metabolite [chloroplast]. precursorPool (biomass) (reversible), no gene assigned.
- 0.31 dATP + 0.18 dGTP + 0.19 dCTP + 0.16 dTTP + 0.16 dUTP => Nucleotides lump metabolite in the chloroplast. nucelotidePool (biomass), no gene assigned.
- Nucleotides lump metabolite => 0.31 dATP + 0.18 dGTP + 0.19 dCTP + 0.16 dTTP + 0.16 dUTP in the chloroplast. nucelotidePool (biomass) (reversible), no gene assigned.
- Magnesium_cation [cytosol] => Magnesium_cation [chloroplast]. Magnesium Exchange, no gene assigned.
- Magnesium_cation [chloroplast] => Magnesium_cation [cytosol]. Magnesium Exchange (reversible), no gene assigned.
Boundary reactions, chloroplast, leaves the system: H2O, water; H+, proton; beta-Ionone; (2E,4E,6E)-7-Hydroxy-4-methylhepta-2,4,6-trienal.

Subsystem: pseudo reaction